# De Novo Triacylglycerol Biosynthesis TG(20:1(11Z)/22:5(7Z,10Z,13Z,16Z,19Z)/20:4(5Z,8Z,11Z,14Z)) (PW173539)

Organism: Rattus norvegicus
Category: Metabolic
Propagated by homology from PW023843

## Summary
A triglyceride (TG, triacylglycerol, TAG, or triacylglyceride) is an ester derived from glycerol and three fatty acids. Triglycerides are the main constituents of body fat in humans and other animals, as well as vegetable fat. They are also present in the blood to enable the bidirectional transference of adipose fat and blood glucose from the liver, and are a major component of human skin oils. (Wikipedia) De novo biosynthesis of triglycerides is also known as the phosphatidic acid pathway, and it is mainly associated with the liver and adipose tissue. All membrane-localized enzymes are coloured dark green in the image. First, dihydroxyacetone phosphate (or glycerone phosphate) from glycolysis is used by the cytosolic enzyme glycerol-3-phosphate dehydrogenase [NAD(+)] to synthesize sn-glycerol 3-phosphate. Second, the mitochondrial outer membrane enzyme glycerol-3-phosphate acyltransferase esterifies an acyl-group to the sn-1 position of sn-glycerol 3-phosphate to form 1-acyl-sn-glycerol 3-phosphate (lysophosphatidic acid or LPA). The next three steps are localized to the endoplasmic reticulum membrane. The enzyme 1-acyl-sn-glycerol-3-phosphate acyltransferase converts LPA into phosphatidic acid (1,2-diacyl-sn-glycerol 3-phosphate) by esterifying an acyl-group to the sn-2 position of the glycerol backbone. Next, magnesium-dependent phosphatidate phosphatase catalyzes the conversion of phosphatidic acid into diacylglycerol. Last, the enzyme diacylglycerol O-acyltransferase synthesizes triacylglycerol from diacylglycerol and a fatty acyl-CoA.

## Reactions among these elements
1. Dihydroxyacetone phosphate + NADH => Glycerol 3-phosphate + NAD; catalysed by Glycerol-3-phosphate dehydrogenase [NAD(+)], cytoplasmic
2. Gondoyl-CoA + Glycerol 3-phosphate => Coenzyme A + LysoPA(20:1(11Z)/0:0); catalysed by Glycerol-3-phosphate acyltransferase (Gpat2)
3. LysoPA(20:1(11Z)/0:0) + Clupanodonoyl-CoA => Coenzyme A + PA(20:1(11Z)/22:5(7Z,10Z,13Z,16Z,19Z)); catalysed by 1-Acyl-sn-glycerol-3-phosphate acyltransferase
4. PA(20:1(11Z)/22:5(7Z,10Z,13Z,16Z,19Z)) + Water => DG(20:1(11Z)/22:5(7Z,10Z,13Z,16Z,19Z)/0:0) + Phosphate; catalysed by Phosphatidate phosphatase
5. DG(20:1(11Z)/22:5(7Z,10Z,13Z,16Z,19Z)/0:0) + Arachidonyl-CoA => TG(20:1(11Z)/22:5(7Z,10Z,13Z,16Z,19Z)/20:4(5Z,8Z,11Z,14Z)) + Coenzyme A; catalysed by Diacylglycerol O-acyltransferase

## Proteins
Glycerol-3-phosphate dehydrogenase [NAD(+)], cytoplasmic (Gpd1, Q5I0F4)

## Metabolites
Arachidonyl-CoA; Clupanodonoyl-CoA; Coenzyme A; DG(20:1(11Z)/22:5(7Z,10Z,13Z,16Z,19Z)/0:0); Dihydroxyacetone phosphate; Glycerol 3-phosphate; Gondoyl-CoA; Hydrogen Ion; LysoPA(20:1(11Z)/0:0); NAD; NADH; PA(20:1(11Z)/22:5(7Z,10Z,13Z,16Z,19Z)); Phosphate; TG(20:1(11Z)/22:5(7Z,10Z,13Z,16Z,19Z)/20:4(5Z,8Z,11Z,14Z)); Water